AGORA2 Bifidobacterium bifidum ATCC 29521: Glutathione metabolism
Organism: Bifidobacterium bifidum ATCC 29521
4 reactions and 3 genes.

- L-cysteinylglycine + H2O → L-cysteine + Glycine in the cytosol. Alanyl Aminopeptidase (Cys-Gly) (EC 3.4.11.1, 3.4.11.2, 3.4.11.23, 3.4.13.-, 3.4.13.18), encoded by map [BBBF_RS06865] or pepN [BBBF_RS02180] or BBBF_RS05960 or BBBF_RS05960. Rhea 28786; KEGG R00899; MetaNetX MNXR95828.
- ATP + L-cysteine + L-glutamate → ADP + gamma-L-Glutamyl-L-cysteine + H+ + phosphate in the cytosol. Gamma-Glutamylcysteine Synthetase (EC 6.3.2.2), no gene assigned. Rhea 13288; KEGG R00894; MetaNetX MNXR100074.
- ATP + gamma-L-Glutamyl-L-cysteine + Glycine → ADP + Reduced glutathione + H+ + phosphate in the cytosol. Glutathione Synthetase (EC 6.3.2.3), no gene assigned. Rhea 13560; KEGG R00497; MetaNetX MNXR100450.
- L-cysteinylglycine + L-glutamate → Reduced glutathione + H2O in the cytosol. Gamma-glutamyltransferase (EC 2.3.2.2), no gene assigned. MetaNetX MNXR31648.

Genes: map, pepN, BBBF_RS05960